One subsystem of filtered-Reactions.tbl (DriesClose/Validation-PaRMMoSaHN), a genome-scale metabolic model of an organism or community that the file does not name: 5 reactions and 1 gene.

reaction | equation | compartment | EC | gene rule | PMID
S-Adenosyl-L-methionine:unsaturated-phospholipid methyltransferase (cyclizing) | S-Adenosyl-L-methionine + Phospholipid olefinic fatty acid => H+ + S-Adenosyl-homocysteine + Phospholipid cyclopropane fatty acid | cytosol | 2.1.1.79 | KMAKEL_11230 | -
cyclopropane fatty acid synthase (Phosphatidylethanolamine, n-C16:0) | 2 S-Adenosyl-L-methionine + phosphatidylethanolamine dihexadec-9enoyl => 3 H+ + 2 S-Adenosyl-homocysteine + cyclopropane phosphatidylethanolamine dihexadec-9,10-cyclo-anoyl | cytosol | 2.1.1.79 | KMAKEL_11230 | -
cyclopropane fatty acid synthase (Phosphatidylglycerol, n-C16:0) | 2 S-Adenosyl-L-methionine + Phosphatidylglycerol dihexadec-9-enoyl => 2 H+ + 2 S-Adenosyl-homocysteine + cyclopropane phosphatidylglycerol dihexadec-9,10-cyclo-anoyl | cytosol | 2.1.1.79 | KMAKEL_11230 | -
cyclopropane fatty acid synthase (Phosphatidylethanolamine, n-C18:0) | 2 S-Adenosyl-L-methionine + phosphatidylethanolamine dioctadec-11-enoyl => 3 H+ + 2 S-Adenosyl-homocysteine + cyclopropane phosphatidylethanolamine dioctadec-11,12-cyclo-anoyl | cytosol | 2.1.1.79 | KMAKEL_11230 | -
cyclopropane fatty acid synthase (Phosphatidylglycerol, n-C18:0) | 2 S-Adenosyl-L-methionine + Phosphatidylglycerol dioctadec-11-enoyl => 2 H+ + 2 S-Adenosyl-homocysteine + cyclopropane phosphatidylglycerol dioctadec-11,12-cyclo-anoyl | cytosol | 2.1.1.79 | KMAKEL_11230 | -

Subsystem: cyclopropane fatty acid (CFA) biosynthesis